# Cardiolipin Biosynthesis CL(i-12:0/i-18:0/a-15:0/a-13:0)[rac] (SMP0461838, PW480604)

Organism: Homo sapiens
Category: Metabolite Pathway / Metabolic

## Summary
Cardiolipin (CL) is an important component of the inner mitochondrial membrane where it constitutes about 20% of the total lipid composition. It is essential for the optimal function of numerous enzymes that are involved in mitochondrial energy metabolism (Wikipedia). Cardiolipin biosynthesis occurs mainly in the mitochondria, but there also exists an alternative synthesis route for CDP-diacylglycerol that takes place in the endoplasmic reticulum. This second route may supplement this pathway. All membrane-localized enzymes are coloured dark green in the image. First, dihydroxyacetone phosphate (or glycerone phosphate) from glycolysis is used by the cytosolic enzyme glycerol-3-phosphate dehydrogenase [NAD(+)] to synthesize sn-glycerol 3-phosphate. Second, the mitochondrial outer membrane enzyme glycerol-3-phosphate acyltransferase esterifies an acyl-group to the sn-1 position of sn-glycerol 3-phosphate to form 1-acyl-sn-glycerol 3-phosphate (lysophosphatidic acid or LPA). Third, the enzyme 1-acyl-sn-glycerol-3-phosphate acyltransferase converts LPA into phosphatidic acid (PA or 1,2-diacyl-sn-glycerol 3-phosphate) by esterifying an acyl-group to the sn-2 position of the glycerol backbone. PA is then transferred to the inner mitochondrial membrane to continue cardiolipin synthesis. Fourth, magnesium-dependent phosphatidate cytidylyltransferase catalyzes the conversion of PA into CDP-diacylglycerol. Fifth, CDP-diacylglycerol--glycerol-3-phosphate 3-phosphatidyltransferase synthesizes phosphatidylglycerophosphate (PGP). Sixth, phosphatidylglycerophosphatase and protein-tyrosine phosphatase dephosphorylates PGP to form phosphatidylglycerol (PG). Last, cardiolipin synthase catalyzes the synthesis of cardiolipin by transferring a phosphatidyl group from a second CDP-diacylglycerol to PG. It requires a divalent metal cation cofactor.

## Reactions among these elements
1. Dihydroxyacetone phosphate + NADH => Glycerol 3-phosphate + NAD; catalyst: Glycerol-3-phosphate dehydrogenase [NAD(+)], cytoplasmic (GPD1)
2. Isododecanoyl-CoA + Glycerol 3-phosphate => Coenzyme A + LysoPA(i-12:0/0:0); catalyst: Glycerol-3-phosphate acyltransferase (GPAM)
3. LysoPA(i-12:0/0:0) + Isooctadecanoyl-CoA => PA(i-12:0/i-18:0) + Coenzyme A; catalyst: 1-Acyl-sn-glycerol-3-phosphate acyltransferase epsilon (AGPAT5)
4. Cytidine triphosphate + PA(i-12:0/i-18:0) => Pyrophosphate + CDP-DG(i-12:0/i-18:0); catalyst: Phosphatidate cytidylyltransferase 2 (CDS2)
5. CDP-DG(i-12:0/i-18:0) + Glycerol 3-phosphate => PGP(i-12:0/i-18:0) + Cytidine monophosphate; catalyst: CDP-diacylglycerol--glycerol-3-phosphate 3-phosphatidyltransferase, mitochondrial (PGS1)

## Proteins
Glycerol-3-phosphate dehydrogenase [NAD(+)], cytoplasmic (GPD1, P21695); 1-Acyl-sn-glycerol-3-phosphate acyltransferase epsilon (AGPAT5, Q9NUQ2); Phosphatidate cytidylyltransferase 2 (CDS2, O95674); CDP-diacylglycerol--glycerol-3-phosphate 3-phosphatidyltransferase, mitochondrial (PGS1, Q32NB8); Phosphatidylglycerophosphatase and protein-tyrosine phosphatase 1 (PTPMT1, Q8WUK0); Cardiolipin synthase (CRLS1, Q9UJA2); Glycerol-3-phosphate acyltransferase

## Genes in the diagram
GPAM

## Metabolites
CDP-DG(a-15:0/a-13:0); CDP-DG(i-12:0/i-18:0); Coenzyme A; Cytidine monophosphate; Cytidine triphosphate; Dihydroxyacetone phosphate; Glycerol 3-phosphate; Hydrogen Ion; Isododecanoyl-CoA; Isooctadecanoyl-CoA; LysoPA(i-12:0/0:0); NAD; NADH; PA(i-12:0/i-18:0); PG(16:0/16:0); PGP(i-12:0/i-18:0); Phosphate; Pyrophosphate; Water

## References
PMID 16678169, PMID 21173190, PMID 22409430, PMID 16460752, PMID 24549054, PMID 7772607, PMID 14702039, PMID 17974005